One subsystem of Path2Models BMID000000141133, a genome-scale metabolic model of Nitrosococcus halophilus (strain Nc4): 1 reaction and 1 gene.
The model assigns no subsystems; reactions are grouped by the KEGG pathway of their KEGG reaction, so a group may be only a fragment of its pathway. Arrows are two-way because the pipeline did not curate directions.

1. R05976_c, EC 2.4.99.18
   Dolichyl diphosphate + MNXM9288 <=> Protein asparagine + MNXM9308  (intracellular)
   Genes: Nhal_0376

Subsystem: N-Glycan biosynthesis